A KEGG organism pathway
Organism: Chitinophaga oryzae (Prokaryotes > Bacteria > Bacteroidota > Chitinophaga) (part 3 of 8)
The steps and any description are KEGG's general ones. This genome's genes are matched to them by orthology.

Reaction sequence 27:
1) D-Ribulose 5-phosphate <=> D-Arabinose 5-phosphate. D-Arabinose 5-phosphate <=> D-Ribulose 5-phosphate (R01530, EC 5.3.1.13). Catalysed by arabinose-5-phosphate isomerase: HF329_25225.
2) D-Arabinose 5-phosphate <=> 3-Deoxy-D-manno-octulosonate 8-phosphate. 3-Deoxy-D-manno-octulosonate 8-phosphate + Orthophosphate <=> Phosphoenolpyruvate + D-Arabinose 5-phosphate + H2O (R03254, EC 2.5.1.55). Catalysed by 2-dehydro-3-deoxyphosphooctonate aldolase (KDO 8-P synthase): kdsA (HF329_32290).
3) 3-Deoxy-D-manno-octulosonate 8-phosphate <=> 3-Deoxy-D-manno-octulosonate. 3-Deoxy-D-manno-octulosonate 8-phosphate + H2O <=> 3-Deoxy-D-manno-octulosonate + Orthophosphate (R03350, EC 3.1.3.45). Catalysed by 3-deoxy-D-manno-octulosonate 8-phosphate phosphatase (KDO 8-P phosphatase): HF329_31820.
4) 3-Deoxy-D-manno-octulosonate <=> CMP-3-deoxy-D-manno-octulosonate. CTP + 3-Deoxy-D-manno-octulosonate <=> Diphosphate + CMP-3-deoxy-D-manno-octulosonate (R03351, EC 2.7.7.38). Catalysed by 3-deoxy-manno-octulosonate cytidylyltransferase (CMP-KDO synthetase): kdsB (HF329_25080).

Reaction sequence 28 (genes listed for only part of it):
1) L-Histidine <=> Urocanate. L-Histidine <=> Urocanate + Ammonia (R01168, EC 4.3.1.3). Catalysed by histidine ammonia-lyase: hutH (HF329_32220).
2) Urocanate <=> 4-Imidazolone-5-propanoate. 4-Imidazolone-5-propanoate <=> Urocanate + H2O (R02914, EC 4.2.1.49). Catalysed by urocanate hydratase: hutU (HF329_32225).
3) 4-Imidazolone-5-propanoate <=> N-Formimino-L-glutamate. 4-Imidazolone-5-propanoate + H2O <=> N-Formimino-L-glutamate (R02288, EC 3.5.2.7). Catalysed by imidazolonepropionase: hutI (HF329_32230).
4) N-Formimino-L-glutamate <=> N-Formyl-L-glutamate. Reaction R02286. No gene is listed for this step.
5) N-Formyl-L-glutamate <=> L-Glutamate. Reaction R00525. No gene is listed for this step.
Alternative to steps 4-5: N-Formimino-L-glutamate <=> L-Glutamate. N-Formimino-L-glutamate + H2O <=> L-Glutamate + Formamide (R02285, EC 3.5.3.8). Catalysed by formiminoglutamase: hutG (HF329_32235).

Reaction sequence 29:
1) Pyruvate <=> (R)-2-Methylmalate. Acetyl-CoA + Pyruvate + H2O <=> (R)-2-Methylmalate + CoA (R07399, EC 2.3.3.21). Catalysed by (R)-citramalate synthase: HF329_14665.
2) (R)-2-Methylmalate <=> 2-Methylmaleate. (R)-2-Methylmalate <=> 2-Methylmaleate + H2O (R03896, EC 4.2.1.35). Catalysed by 3-isopropylmalate/(R)-2-methylmalate dehydratase large subunit: leuC (HF329_14655), leuC (HF329_32095); 3-isopropylmalate/(R)-2-methylmalate dehydratase small subunit: leuD (HF329_14660), leuD (HF329_32105).
3) 2-Methylmaleate <=> D-erythro-3-Methylmalate. 2-Methylmaleate + H2O <=> D-erythro-3-Methylmalate (R03898, EC 4.2.1.35). Catalysed by 3-isopropylmalate/(R)-2-methylmalate dehydratase large subunit: leuC; 3-isopropylmalate/(R)-2-methylmalate dehydratase small subunit: leuD.
4) D-erythro-3-Methylmalate <=> 2-Oxobutanoate. 2-Oxobutanoate + CO2 + NADH + H+ <=> D-erythro-3-Methylmalate + NAD+ (R00994, EC 1.1.1.85). Catalysed by 3-isopropylmalate dehydrogenase: leuB (HF329_14670), leuB (HF329_32110).

Reaction sequence 30:
1) Glycine + Lipoylprotein <=> [Protein]-S8-aminomethyldihydrolipoyllysine + CO2 (R03425, EC 1.4.4.2). Catalysed by glycine cleavage system P protein (glycine dehydrogenase): gcvP (HF329_19145).
2) [Protein]-S8-aminomethyldihydrolipoyllysine + Tetrahydrofolate <=> Dihydrolipoylprotein + 5,10-Methylenetetrahydrofolate + Ammonia (R04125, EC 2.1.2.10). Catalysed by glycine cleavage system T protein (aminomethyltransferase): gcvT (HF329_26075).
3) Dihydrolipoylprotein <=> Lipoylprotein. Dihydrolipoylprotein + NAD+ <=> Lipoylprotein + NADH + H+ (R03815, EC 1.8.1.4). Catalysed by dihydrolipoyl dehydrogenase: lpdA.
4) From the substrate of step 2: Glycine + Tetrahydrofolate <=> Ammonia + 5,10-Methylenetetrahydrofolate. Glycine + Tetrahydrofolate + NAD+ <=> 5,10-Methylenetetrahydrofolate + Ammonia + CO2 + NADH + H+ (R01221, EC 1.4.1.27). Catalysed by glycine cleavage system P protein (glycine dehydrogenase): gcvP; dihydrolipoyl dehydrogenase: lpdA; glycine cleavage system T protein (aminomethyltransferase): gcvT; glycine cleavage system H protein: gcvH (HF329_26990).

Reaction sequence 31:
1) Nitrate <=> Nitrite. Nitrite + H2O + 2 Oxidized ferredoxin <=> Nitrate + 2 Reduced ferredoxin (R00791, EC 1.7.7.2). Catalysed by ferredoxin-nitrate reductase: HF329_01855. Alternatively: Nitrite + Acceptor + H2O <=> Nitrate + Reduced acceptor (R00798, EC 1.7.99.-). Catalysed by assimilatory nitrate reductase catalytic subunit: HF329_04875.
2) Nitrite <=> Ammonia. Ammonia + 2 H2O + 6 Oxidized ferredoxin <=> Nitrite + 6 Reduced ferredoxin + 6 H+ (R00790, EC 1.7.7.1). Catalysed by ferredoxin-nitrite reductase: HF329_31295. Alternatively: Ammonia + 3 NAD+ + 2 H2O <=> Nitrite + 3 NADH + 3 H+ (R00787, EC 1.7.1.15). Catalysed by nitrite reductase (NADH) large subunit: nirB (HF329_01835); nitrite reductase (NADH) small subunit: nirD (HF329_01840).

Reaction sequence 32:
1) 3-Methyl-2-oxobutanoic acid + Acetyl-CoA <=> alpha-Isopropylmalate. alpha-Isopropylmalate + CoA <=> Acetyl-CoA + 3-Methyl-2-oxobutanoic acid + H2O (R01213, EC 2.3.3.13). Catalysed by 2-isopropylmalate synthase: HF329_32115.
2) alpha-Isopropylmalate => (2R,3S)-3-Isopropylmalate. alpha-Isopropylmalate <=> 2-Isopropylmaleate + H2O (R03968, EC 4.2.1.33). Catalysed by 3-isopropylmalate/(R)-2-methylmalate dehydratase large subunit: leuC; 3-isopropylmalate/(R)-2-methylmalate dehydratase small subunit: leuD. Then: (2R,3S)-3-Isopropylmalate <=> 2-Isopropylmaleate + H2O (R04001, EC 4.2.1.33). Catalysed by 3-isopropylmalate/(R)-2-methylmalate dehydratase large subunit: leuC; 3-isopropylmalate/(R)-2-methylmalate dehydratase small subunit: leuD.
3) (2R,3S)-3-Isopropylmalate <=> 4-Methyl-2-oxopentanoate. (2R,3S)-3-Isopropylmalate + NAD+ <=> (2S)-2-Isopropyl-3-oxosuccinate + NADH + H+ (R04426, EC 1.1.1.85). Catalysed by 3-isopropylmalate dehydrogenase: leuB. Then: 4-Methyl-2-oxopentanoate + CO2 <=> (2S)-2-Isopropyl-3-oxosuccinate (R01652). Non-enzymatic.

Reaction sequence 33 (genes listed for only part of it):
1) Acetyl-CoA <=> Malonyl-CoA. ATP + Acetyl-CoA + HCO3- <=> ADP + Orthophosphate + Malonyl-CoA (R00742, EC 6.4.1.2). Catalysed by acetyl-CoA carboxylase, biotin carboxylase subunit: accC (HF329_20655), accC (HF329_21520); acetyl-CoA carboxylase carboxyl transferase subunit alpha: HF329_13455, HF329_31205; acetyl-CoA carboxylase carboxyl transferase subunit beta: HF329_06730; acetyl-CoA carboxylase biotin carboxyl carrier protein: accB (HF329_20660).
2) Malonyl-CoA <=> Malonyl-[acyl-carrier protein]. Malonyl-CoA + Acyl-carrier protein <=> CoA + Malonyl-[acyl-carrier protein] (R01626, EC 2.3.1.39). Catalysed by [acyl-carrier-protein] S-malonyltransferase: fabD (HF329_30020).
3) From the substrate of step 1: Acetyl-CoA <=> Acetyl-[acyl-carrier protein]. Reaction R01624. No gene is listed for this step.
4) Acetyl-[acyl-carrier protein] + Malonyl-[acyl-carrier protein] <=> Acetoacetyl-[acp]. Reaction R04355 (HF329_17995, HF329_19570, HF329_19595, HF329_19625, HF329_30505, fabF), as in step 1 of reaction sequence 1.
Alternative to steps 3-4: Acetyl-CoA + Malonyl-[acyl-carrier protein] <=> Acetoacetyl-[acp]. Acetyl-CoA + Malonyl-[acyl-carrier protein] <=> Acetoacetyl-[acp] + CoA + CO2 (R10707, EC 2.3.1.180). Catalysed by 3-oxoacyl-[acyl-carrier-protein] synthase III: HF329_05890, HF329_11950, HF329_18100, HF329_30060, HF329_30475.

Reaction sequence 34:
1) D-Glucose 1-phosphate <=> dTDP-glucose. dTTP + D-Glucose 1-phosphate <=> Diphosphate + dTDP-glucose (R02328, EC 2.7.7.24). Catalysed by glucose-1-phosphate thymidylyltransferase: rfbA (HF329_28255), HF329_28510.
2) dTDP-glucose <=> dTDP-4-oxo-6-deoxy-D-glucose. dTDP-glucose <=> dTDP-4-oxo-6-deoxy-D-glucose + H2O (R06513, EC 4.2.1.46). Catalysed by dTDP-glucose 4,6-dehydratase: HF329_21555, rfbB (HF329_21560).
3) dTDP-4-oxo-6-deoxy-D-glucose <=> dTDP-4-dehydro-beta-L-rhamnose (R06514, EC 5.1.3.13). Catalysed by dTDP-4-dehydrorhamnose 3,5-epimerase: rfbC (HF329_21565).
4) dTDP-4-dehydro-beta-L-rhamnose <=> dTDP-L-rhamnose. dTDP-L-rhamnose + NADP+ <=> dTDP-4-dehydro-beta-L-rhamnose + NADPH + H+ (R02777, EC 1.1.1.133). Catalysed by dTDP-4-dehydrorhamnose reductase: rfbD (HF329_21570), HF329_33450.

Reaction sequence 35:
1) Octanoyl-[acp] <=> [Lipoyl-carrier protein E2]-N6-octanoyl-L-lysine. Octanoyl-[acp] + Lipoyl-carrier protein E2 <=> [Lipoyl-carrier protein E2]-N6-octanoyl-L-lysine + Acyl-carrier protein (R12427, EC 2.3.1.181). Catalysed by lipoyl(octanoyl) transferase: lipB (HF329_19355).
2) [Lipoyl-carrier protein E2]-N6-octanoyl-L-lysine <=> Enzyme N6-(dihydrolipoyl)lysine. [Lipoyl-carrier protein E2]-N6-octanoyl-L-lysine + [Fe-S] cluster scaffold protein carrying a [4Fe-4S]2+ cluster + 2 S-Adenosyl-L-methionine + 2 Reduced [2Fe-2S] ferredoxin + 8 H+ <=> Enzyme N6-(dihydrolipoyl)lysine + [Fe-S] cluster scaffold protein + 2 Hydrogen sulfide + 4 Fe2+ + 2 L-Methionine + 2 5'-Deoxyadenosine + 2 Oxidized [2Fe-2S] ferredoxin (R12423, EC 2.8.1.8). Catalysed by lipoyl synthase: lipA (HF329_31860).
3) From the substrate of step 1: Octanoyl-[acp] <=> [Glycine cleavage system H]-N6-octanoyl-L-lysine. Octanoyl-[acp] + Glycine cleavage system H <=> [Glycine cleavage system H]-N6-octanoyl-L-lysine + Acyl-carrier protein (R12428, EC 2.3.1.181). Catalysed by lipoyl(octanoyl) transferase: lipB.
4) [Glycine cleavage system H]-N6-octanoyl-L-lysine <=> Dihydrolipoylprotein. [Glycine cleavage system H]-N6-octanoyl-L-lysine + [Fe-S] cluster scaffold protein carrying a [4Fe-4S]2+ cluster + 2 S-Adenosyl-L-methionine + 2 Reduced [2Fe-2S] ferredoxin + 8 H+ <=> Dihydrolipoylprotein + [Fe-S] cluster scaffold protein + 2 Hydrogen sulfide + 4 Fe2+ + 2 L-Methionine + 2 5'-Deoxyadenosine + 2 Oxidized [2Fe-2S] ferredoxin (R12424, EC 2.8.1.8). Catalysed by lipoyl synthase: lipA.

Reaction sequence 36:
1) L-Ornithine <=> L-Glutamate 5-semialdehyde. L-Ornithine + 2-Oxoglutarate <=> L-Glutamate 5-semialdehyde + L-Glutamate (R00667, EC 2.6.1.13). Catalysed by ornithine--oxo-acid transaminase: rocD (HF329_07675).
2) L-Glutamate 5-semialdehyde <=> (S)-1-Pyrroline-5-carboxylate. L-Glutamate 5-semialdehyde <=> (S)-1-Pyrroline-5-carboxylate + H2O (R03314). Non-enzymatic.
3) (S)-1-Pyrroline-5-carboxylate <=> L-Proline. L-Proline + NAD+ <=> (S)-1-Pyrroline-5-carboxylate + NADH + H+ (R01248, EC 1.5.1.2). Catalysed by pyrroline-5-carboxylate reductase: proC (HF329_25770). Alternatively: L-Proline + NADP+ <=> (S)-1-Pyrroline-5-carboxylate + NADPH + H+ (R01251, EC 1.5.1.2). Catalysed by pyrroline-5-carboxylate reductase: proC.
4) L-Proline <=> (S)-1-Pyrroline-5-carboxylate. L-Proline + Quinone <=> (S)-1-Pyrroline-5-carboxylate + Hydroquinone (R01253, EC 1.5.5.2). Catalysed by proline dehydrogenase: HF329_32620, HF329_33135.

Reaction sequence 37:
1) GMP <=> Guanosine. GMP + H2O <=> Guanosine + Orthophosphate (R01227, EC 3.1.3.5). Catalysed by 5'-nucleotidase: HF329_11205; 5'-nucleotidase: HF329_03795; 5'/3'-nucleotidase: surE.
2) Guanosine <=> Guanine. Guanosine + Orthophosphate <=> Guanine + alpha-D-Ribose 1-phosphate (R02147, EC 2.4.2.1). Catalysed by purine-nucleoside phosphorylase: HF329_31385.
3) Guanine <=> Xanthine. Guanine + H2O <=> Xanthine + Ammonia (R01676, EC 3.5.4.3). Catalysed by guanine deaminase: HF329_02450.
4) Xanthine <=> Urate. Reaction R02103 (HF329_18580, HF329_18575, HF329_18570), as in step 7 of reaction sequence 17.

Reaction sequence 38:
1) Sedoheptulose 7-phosphate <=> D-glycero-alpha-D-manno-Heptose 7-phosphate (R09769, EC 5.3.1.28). Catalysed by D-sedoheptulose 7-phosphate isomerase: HF329_02885.
2) D-glycero-alpha-D-manno-Heptose 7-phosphate <=> D-glycero-alpha-D-manno-Heptose 1,7-bisphosphate. D-glycero-alpha-D-manno-Heptose 7-phosphate + ATP <=> D-glycero-alpha-D-manno-Heptose 1,7-bisphosphate + ADP (R09770, EC 2.7.1.168). Catalysed by D-glycero-alpha-D-manno-heptose-7-phosphate kinase: HF329_02890.
3) D-glycero-alpha-D-manno-Heptose 1,7-bisphosphate <=> D-glycero-alpha-D-manno-Heptose 1-phosphate. D-glycero-alpha-D-manno-Heptose 1,7-bisphosphate + H2O <=> D-glycero-alpha-D-manno-Heptose 1-phosphate + Orthophosphate (R09771, EC 3.1.3.83). Catalysed by D-glycero-D-manno-heptose 1,7-bisphosphate phosphatase: HF329_01630, HF329_02875.
4) D-glycero-alpha-D-manno-Heptose 1-phosphate <=> GDP-D-glycero-alpha-D-manno-heptose. D-glycero-alpha-D-manno-Heptose 1-phosphate + GTP <=> GDP-D-glycero-alpha-D-manno-heptose + Diphosphate (R09772, EC 2.7.7.71). Catalysed by D-glycero-alpha-D-manno-heptose 1-phosphate guanylyltransferase: HF329_02880.

Reaction sequence 39:
1) UDP-N-acetyl-alpha-D-glucosamine <=> UDP-N-acetyl-2-amino-2-deoxy-D-glucuronate. UDP-N-acetyl-alpha-D-glucosamine + 2 NAD+ + H2O <=> UDP-N-acetyl-2-amino-2-deoxy-D-glucuronate + 2 NADH + 2 H+ (R00421, EC 1.1.1.136). Catalysed by UDP-N-acetyl-D-glucosamine/UDP-N-acetyl-D-galactosamine dehydrogenase: HF329_14020.
2) UDP-N-acetyl-2-amino-2-deoxy-D-glucuronate <=> UDP-N-acetyl-D-galactosaminuronic acid (R08706, EC 5.1.3.45). Catalysed by UDP-N-acetylglucosamine/UDP-N-acetyl-alpha-D-glucosaminouronate 4-epimerase: HF329_14015.
3) From the substrate of step 1: UDP-N-acetyl-alpha-D-glucosamine <=> UDP-N-acetyl-D-galactosamine (R00418, EC 5.1.3.7). Catalysed by UDP-N-acetylglucosamine/UDP-N-acetyl-alpha-D-glucosaminouronate 4-epimerase: HF329_14015.
4) UDP-N-acetyl-D-galactosamine <=> UDP-N-acetyl-D-galactosaminuronic acid. UDP-N-acetyl-D-galactosamine + 2 NAD+ + H2O <=> UDP-N-acetyl-D-galactosaminuronic acid + 2 NADH + 2 H+ (R06894, EC 1.1.1.-). Catalysed by UDP-N-acetyl-D-glucosamine/UDP-N-acetyl-D-galactosamine dehydrogenase: HF329_14020.

Reaction sequence 40:
1) D-Glucose 1-phosphate <=> dTDP-glucose. Reaction R02328 (rfbA, HF329_28510), as in step 1 of reaction sequence 34.
2) dTDP-glucose <=> dTDP-4-oxo-6-deoxy-D-glucose. Reaction R06513 (HF329_21555, rfbB), as in step 2 of reaction sequence 34.
3) dTDP-4-oxo-6-deoxy-D-glucose <=> dTDP-4-amino-4,6-dideoxy-D-galactose. dTDP-4-amino-4,6-dideoxy-D-galactose + 2-Oxoglutarate <=> dTDP-4-oxo-6-deoxy-D-glucose + L-Glutamate (R04438, EC 2.6.1.59). Catalysed by dTDP-4-amino-4,6-dideoxygalactose transaminase: rffA (HF329_17540).
4) dTDP-4-amino-4,6-dideoxy-D-galactose <=> dTDP-4-acetamido-4,6-dideoxy-alpha-D-galactose. Acetyl-CoA + dTDP-4-amino-4,6-dideoxy-D-galactose <=> CoA + dTDP-4-acetamido-4,6-dideoxy-alpha-D-galactose (R10142, EC 2.3.1.210). Catalysed by dTDP-4-amino-4,6-dideoxy-D-galactose acyltransferase: HF329_17535.

Reaction sequence 41:
1) Dimethylallyl diphosphate + Isopentenyl diphosphate <=> Geranyl diphosphate. Dimethylallyl diphosphate + Isopentenyl diphosphate <=> Diphosphate + Geranyl diphosphate (R01658, EC 2.5.1.1). Catalysed by geranylgeranyl diphosphate synthase, type II: HF329_06785.
2) Geranyl diphosphate + Isopentenyl diphosphate <=> trans,trans-Farnesyl diphosphate. Geranyl diphosphate + Isopentenyl diphosphate <=> Diphosphate + trans,trans-Farnesyl diphosphate (R02003, EC 2.5.1.10). Catalysed by geranylgeranyl diphosphate synthase, type II: HF329_06785.
3) trans,trans-Farnesyl diphosphate + Isopentenyl diphosphate <=> Geranylgeranyl diphosphate. trans,trans-Farnesyl diphosphate + Isopentenyl diphosphate <=> Diphosphate + Geranylgeranyl diphosphate (R02061, EC 2.5.1.29). Catalysed by geranylgeranyl diphosphate synthase, type II: HF329_06785.

Reaction sequence 42:
1) L-Glutamate <=> L-Glutamyl 5-phosphate. ATP + L-Glutamate <=> ADP + L-Glutamyl 5-phosphate (R00239, EC 2.7.2.11). Catalysed by glutamate 5-kinase: proB (HF329_15240).
2) L-Glutamyl 5-phosphate <=> L-Glutamate 5-semialdehyde. L-Glutamate 5-semialdehyde + Orthophosphate + NADP+ <=> L-Glutamyl 5-phosphate + NADPH + H+ (R03313, EC 1.2.1.41). Catalysed by glutamate-5-semialdehyde dehydrogenase: HF329_15245.
3) L-Glutamate 5-semialdehyde <=> (S)-1-Pyrroline-5-carboxylate. L-Glutamate 5-semialdehyde <=> (S)-1-Pyrroline-5-carboxylate + H2O (R03314). Non-enzymatic.
4) (S)-1-Pyrroline-5-carboxylate <=> L-Proline. Reaction R01251 (proC), as in step 3 of reaction sequence 36.

Reaction sequence 43:
1) Pyruvate + Thiamin diphosphate => 2-(alpha-Hydroxyethyl)thiamine diphosphate. Pyruvate + Thiamin diphosphate <=> 2-(alpha-Hydroxyethyl)thiamine diphosphate + CO2 (R00014, EC 1.2.4.1, 2.2.1.6). Catalysed by pyruvate dehydrogenase E1 component subunit alpha: pdhA (HF329_08060); pyruvate dehydrogenase E1 component subunit beta: HF329_32660; acetolactate synthase I/II/III large subunit: HF329_14155, ilvB; acetolactate synthase I/III small subunit: ilvN.
2) 2-(alpha-Hydroxyethyl)thiamine diphosphate + Enzyme N6-(lipoyl)lysine <=> [Dihydrolipoyllysine-residue acetyltransferase] S-acetyldihydrolipoyllysine + Thiamin diphosphate (R03270, EC 1.2.4.1). Catalysed by pyruvate dehydrogenase E1 component subunit alpha: pdhA; pyruvate dehydrogenase E1 component subunit beta: HF329_32660.
3) [Dihydrolipoyllysine-residue acetyltransferase] S-acetyldihydrolipoyllysine => Acetyl-CoA + Enzyme N6-(dihydrolipoyl)lysine. Acetyl-CoA + Enzyme N6-(dihydrolipoyl)lysine <=> CoA + [Dihydrolipoyllysine-residue acetyltransferase] S-acetyldihydrolipoyllysine (R02569, EC 2.3.1.12). Catalysed by pyruvate dehydrogenase E2 component (dihydrolipoyllysine-residue acetyltransferase): HF329_29485.
Alternative to steps 1-3: Pyruvate <=> Acetyl-CoA. Pyruvate + CoA + NAD+ <=> Acetyl-CoA + CO2 + NADH + H+ (R00209, EC 1.2.1.104). Catalysed by pyruvate dehydrogenase E1 component subunit alpha: pdhA; pyruvate dehydrogenase E1 component subunit beta: HF329_32660; dihydrolipoyl dehydrogenase: lpdA; pyruvate dehydrogenase E2 component (dihydrolipoyllysine-residue acetyltransferase): HF329_29485. Alternatively: 2 Reduced ferredoxin + Acetyl-CoA + CO2 + 2 H+ <=> 2 Oxidized ferredoxin + Pyruvate + CoA (R01196, EC 1.2.7.11). Catalysed by 2-oxoglutarate/2-oxoacid ferredoxin oxidoreductase subunit alpha: HF329_23105; 2-oxoglutarate/2-oxoacid ferredoxin oxidoreductase subunit beta: HF329_23890.
4) Enzyme N6-(dihydrolipoyl)lysine <=> Enzyme N6-(lipoyl)lysine. Reaction R07618 (lpdA), as in step 6 of reaction sequence 2.

Reaction sequence 44:
1) Phosphatidate <=> CDP-diacylglycerol. CTP + Phosphatidate <=> Diphosphate + CDP-diacylglycerol (R01799, EC 2.7.7.41). Catalysed by phosphatidate cytidylyltransferase: HF329_25740.
2) CDP-diacylglycerol <=> Phosphatidylserine. CDP-diacylglycerol + L-Serine <=> CMP + Phosphatidylserine (R01800, EC 2.7.8.8). Catalysed by CDP-diacylglycerol---serine O-phosphatidyltransferase: pssA (HF329_30170).
3) Phosphatidylserine <=> Phosphatidylethanolamine. Phosphatidylserine <=> Phosphatidylethanolamine + CO2 (R02055, EC 4.1.1.65). Catalysed by phosphatidylserine decarboxylase: HF329_25735.

Reaction sequence 45:
1) Carbamoyl phosphate + L-Ornithine <=> L-Citrulline. Carbamoyl phosphate + L-Ornithine <=> Orthophosphate + L-Citrulline (R01398, EC 2.1.3.3). Catalysed by ornithine carbamoyltransferase: HF329_16610.
2) L-Citrulline + L-Aspartate <=> N-(L-Arginino)succinate. ATP + L-Citrulline + L-Aspartate <=> AMP + Diphosphate + N-(L-Arginino)succinate (R01954, EC 6.3.4.5). Catalysed by argininosuccinate synthase: argG (HF329_31685).
3) N-(L-Arginino)succinate <=> L-Arginine + Fumarate. N-(L-Arginino)succinate <=> Fumarate + L-Arginine (R01086, EC 4.3.2.1). Catalysed by argininosuccinate lyase: argH (HF329_31715).

Reaction sequence 46:
1) D-Fructose 6-phosphate <=> D-Mannose 6-phosphate. D-Mannose 6-phosphate <=> D-Fructose 6-phosphate (R00772, EC 5.3.1.8). Catalysed by mannose-6-phosphate isomerase: manA (HF329_08740); mannose-1-phosphate guanylyltransferase / mannose-6-phosphate isomerase: HF329_04485.
2) D-Mannose 6-phosphate <=> D-Mannose 1-phosphate (R01818, EC 5.4.2.8). Catalysed by phosphomannomutase: glmM (HF329_19665).
3) D-Mannose 1-phosphate <=> GDP-mannose. GTP + D-Mannose 1-phosphate <=> Diphosphate + GDP-mannose (R00885, EC 2.7.7.13). Catalysed by mannose-1-phosphate guanylyltransferase: HF329_25220; mannose-1-phosphate guanylyltransferase / mannose-6-phosphate isomerase: HF329_04485.

Reaction sequence 47:
1) GDP-mannose <=> GDP-4-dehydro-6-deoxy-D-mannose. GDP-mannose <=> GDP-4-dehydro-6-deoxy-D-mannose + H2O (R00888, EC 4.2.1.47). Catalysed by GDPmannose 4,6-dehydratase: gmd (HF329_04470), gmd (HF329_23530).
2) GDP-4-dehydro-6-deoxy-D-mannose <=> GDP-L-fucose. GDP-L-fucose + NADP+ <=> GDP-4-dehydro-6-deoxy-D-mannose + NADPH + H+ (R05692, EC 1.1.1.271). Catalysed by GDP-L-fucose synthase: HF329_04480, HF329_23525.

Reaction sequence 48 (genes listed for only part of it):
1) Palmitoyl-CoA <=> trans-Hexadec-2-enoyl-CoA. Reaction R01279. No gene is listed for this step.
2) trans-Hexadec-2-enoyl-CoA <=> (S)-3-Hydroxyhexadecanoyl-CoA. (S)-3-Hydroxyhexadecanoyl-CoA <=> trans-Hexadec-2-enoyl-CoA + H2O (R04738, EC 4.2.1.17). Catalysed by enoyl-CoA hydratase: HF329_16480.
3) (S)-3-Hydroxyhexadecanoyl-CoA <=> 3-Oxopalmitoyl-CoA. (S)-3-Hydroxyhexadecanoyl-CoA + NAD+ <=> 3-Oxopalmitoyl-CoA + NADH + H+ (R04737, EC 1.1.1.35). Catalysed by 3-hydroxyacyl-CoA dehydrogenase: HF329_29565.
4) 3-Oxopalmitoyl-CoA <=> Tetradecanoyl-CoA + Acetyl-CoA. Tetradecanoyl-CoA + Acetyl-CoA <=> CoA + 3-Oxopalmitoyl-CoA (R03991, EC 2.3.1.16). Catalysed by acetyl-CoA acyltransferase: HF329_29370.
5) Tetradecanoyl-CoA <=> trans-Tetradec-2-enoyl-CoA. Reaction R03990. No gene is listed for this step.
6) trans-Tetradec-2-enoyl-CoA <=> (S)-3-Hydroxytetradecanoyl-CoA. (S)-3-Hydroxytetradecanoyl-CoA <=> trans-Tetradec-2-enoyl-CoA + H2O (R04740, EC 4.2.1.17). Catalysed by enoyl-CoA hydratase: HF329_16480.
7) (S)-3-Hydroxytetradecanoyl-CoA <=> 3-Oxotetradecanoyl-CoA. (S)-3-Hydroxytetradecanoyl-CoA + NAD+ <=> 3-Oxotetradecanoyl-CoA + NADH (R04739, EC 1.1.1.35). Catalysed by 3-hydroxyacyl-CoA dehydrogenase: HF329_29565.
8) 3-Oxotetradecanoyl-CoA <=> Lauroyl-CoA + Acetyl-CoA. Lauroyl-CoA + Acetyl-CoA <=> CoA + 3-Oxotetradecanoyl-CoA (R03858, EC 2.3.1.16). Catalysed by acetyl-CoA acyltransferase: HF329_29370.
9) Lauroyl-CoA <=> 2-trans-Dodecenoyl-CoA. Reaction R03857. No gene is listed for this step.
10) 2-trans-Dodecenoyl-CoA <=> (S)-3-Hydroxydodecanoyl-CoA. (S)-3-Hydroxydodecanoyl-CoA <=> 2-trans-Dodecenoyl-CoA + H2O (R04170, EC 4.2.1.17). Catalysed by enoyl-CoA hydratase: HF329_16480.
11) (S)-3-Hydroxydodecanoyl-CoA <=> 3-Oxododecanoyl-CoA. (S)-3-Hydroxydodecanoyl-CoA + NAD+ <=> 3-Oxododecanoyl-CoA + NADH + H+ (R04741, EC 1.1.1.35). Catalysed by 3-hydroxyacyl-CoA dehydrogenase: HF329_29565.
12) 3-Oxododecanoyl-CoA <=> Decanoyl-CoA + Acetyl-CoA. Decanoyl-CoA + Acetyl-CoA <=> CoA + 3-Oxododecanoyl-CoA (R04742, EC 2.3.1.16). Catalysed by acetyl-CoA acyltransferase: HF329_29370.
13) Decanoyl-CoA <=> trans-Dec-2-enoyl-CoA. Reaction R04754. No gene is listed for this step.
14) trans-Dec-2-enoyl-CoA <=> (S)-Hydroxydecanoyl-CoA. (S)-Hydroxydecanoyl-CoA <=> trans-Dec-2-enoyl-CoA + H2O (R04744, EC 4.2.1.17). Catalysed by enoyl-CoA hydratase: HF329_16480.
15) (S)-Hydroxydecanoyl-CoA <=> 3-Oxodecanoyl-CoA. (S)-Hydroxydecanoyl-CoA + NAD+ <=> 3-Oxodecanoyl-CoA + NADH + H+ (R04743, EC 1.1.1.35). Catalysed by 3-hydroxyacyl-CoA dehydrogenase: HF329_29565.
16) 3-Oxodecanoyl-CoA <=> Octanoyl-CoA + Acetyl-CoA. Octanoyl-CoA + Acetyl-CoA <=> CoA + 3-Oxodecanoyl-CoA (R03778, EC 2.3.1.16). Catalysed by acetyl-CoA acyltransferase: HF329_29370.
17) Octanoyl-CoA <=> trans-Oct-2-enoyl-CoA. Reaction R03777. No gene is listed for this step.
18) trans-Oct-2-enoyl-CoA <=> (S)-3-Hydroxyoctanoyl-CoA. (S)-3-Hydroxyoctanoyl-CoA <=> trans-Oct-2-enoyl-CoA + H2O (R04746, EC 4.2.1.17). Catalysed by enoyl-CoA hydratase: HF329_16480.
19) (S)-3-Hydroxyoctanoyl-CoA <=> 3-Oxooctanoyl-CoA. (S)-3-Hydroxyoctanoyl-CoA + NAD+ <=> 3-Oxooctanoyl-CoA + NADH + H+ (R04745, EC 1.1.1.35). Catalysed by 3-hydroxyacyl-CoA dehydrogenase: HF329_29565.
20) 3-Oxooctanoyl-CoA <=> Hexanoyl-CoA + Acetyl-CoA. Hexanoyl-CoA + Acetyl-CoA <=> CoA + 3-Oxooctanoyl-CoA (R04747, EC 2.3.1.16). Catalysed by acetyl-CoA acyltransferase: HF329_29370.
21) Hexanoyl-CoA <=> trans-Hex-2-enoyl-CoA. Reaction R04751. No gene is listed for this step.
22) trans-Hex-2-enoyl-CoA <=> (S)-Hydroxyhexanoyl-CoA. (S)-Hydroxyhexanoyl-CoA <=> trans-Hex-2-enoyl-CoA + H2O (R04749, EC 4.2.1.17). Catalysed by enoyl-CoA hydratase: HF329_16480.
23) (S)-Hydroxyhexanoyl-CoA <=> 3-Oxohexanoyl-CoA. (S)-Hydroxyhexanoyl-CoA + NAD+ <=> 3-Oxohexanoyl-CoA + NADH + H+ (R04748, EC 1.1.1.35). Catalysed by 3-hydroxyacyl-CoA dehydrogenase: HF329_29565.
24) 3-Oxohexanoyl-CoA <=> Butanoyl-CoA + Acetyl-CoA. Acetyl-CoA + Butanoyl-CoA <=> CoA + 3-Oxohexanoyl-CoA (R01177, EC 2.3.1.16, 2.3.1.9). Catalysed by acetyl-CoA C-acetyltransferase: HF329_18485, HF329_32650; acetyl-CoA acyltransferase: HF329_29370.
25) Butanoyl-CoA <=> Crotonoyl-CoA. Reaction R01175. No gene is listed for this step.
26) Crotonoyl-CoA <=> (S)-3-Hydroxybutanoyl-CoA. (S)-3-Hydroxybutanoyl-CoA <=> Crotonoyl-CoA + H2O (R03026, EC 4.2.1.150, 4.2.1.17). Catalysed by enoyl-CoA hydratase: HF329_16480; short-chain-enoyl-CoA hydratase: HF329_28000.
27) (S)-3-Hydroxybutanoyl-CoA <=> Acetoacetyl-CoA. (S)-3-Hydroxybutanoyl-CoA + NAD+ <=> Acetoacetyl-CoA + NADH + H+ (R01975, EC 1.1.1.35). Catalysed by 3-hydroxyacyl-CoA dehydrogenase: HF329_29565.
28) Acetoacetyl-CoA <=> Acetyl-CoA. 2 Acetyl-CoA <=> CoA + Acetoacetyl-CoA (R00238, EC 2.3.1.16, 2.3.1.9). Catalysed by acetyl-CoA C-acetyltransferase: HF329_18485, HF329_32650; acetyl-CoA acyltransferase: HF329_29370.

Reaction sequence 49 (genes listed for only part of it):
1) Acetyl-CoA <=> Pyruvate. Reaction R01196 (HF329_23105, HF329_23890), as in the alternative to steps 1-3 of reaction sequence 43.
2) Pyruvate <=> Phosphoenolpyruvate. ATP + Pyruvate + H2O <=> AMP + Phosphoenolpyruvate + Orthophosphate (R00199, EC 2.7.9.2). Catalysed by pyruvate, water dikinase: ppsA (HF329_04675), ppsA (HF329_17150).
3) Phosphoenolpyruvate <=> Oxaloacetate. Orthophosphate + Oxaloacetate <=> H2O + Phosphoenolpyruvate + CO2 (R00345, EC 4.1.1.31). Catalysed by phosphoenolpyruvate carboxylase: HF329_21765.
Alternative to steps 2-3: Pyruvate <=> Oxaloacetate. ATP + Pyruvate + HCO3- <=> ADP + Orthophosphate + Oxaloacetate (R00344, EC 6.4.1.1). Catalysed by pyruvate carboxylase: HF329_07980.
4) Oxaloacetate <=> (S)-Malate. Reaction R00342 (mdh), as in step 10 of reaction sequence 2.
5) (S)-Malate <=> Fumarate. Reaction R01082 (fumC), as in step 9 of reaction sequence 2.
6) Fumarate <=> Succinate. Reaction R02164 (HF329_19095, HF329_24800, HF329_19090, HF329_24795, HF329_19100, HF329_24805), as in step 8 of reaction sequence 2.
7) Succinate <=> Succinyl-CoA. Reaction R00405 (sucD, sucC), as in step 7 of reaction sequence 2.
8) Succinyl-CoA <=> 2-Oxoglutarate. Reaction R01197 (HF329_23105, HF329_23890), as in the alternative to steps 4-5 of reaction sequence 2.
9) 2-Oxoglutarate <=> Isocitrate. Reaction R00267 (HF329_31425, icd), as in step 3 of reaction sequence 2.
10) Isocitrate <=> cis-Aconitate. Reaction R01900 (acnA, HF329_32275), as in step 2 of reaction sequence 2.
11) cis-Aconitate <=> Citrate. Reaction R01325 (acnA, HF329_32275), as in step 2 of reaction sequence 2.
12) Citrate <=> (3S)-Citryl-CoA. Reaction R01322. No gene is listed for this step.
13) (3S)-Citryl-CoA <=> Oxaloacetate + Acetyl-CoA. Reaction R00354. No gene is listed for this step.

Reaction sequence 50:
1) UDP-N-acetyl-alpha-D-glucosamine <=> UDP-3-O-(3-hydroxytetradecanoyl)-N-acetylglucosamine. (3R)-3-Hydroxytetradecanoyl-[acyl-carrier protein] + UDP-N-acetyl-alpha-D-glucosamine <=> Acyl-carrier protein + UDP-3-O-(3-hydroxytetradecanoyl)-N-acetylglucosamine (R04567, EC 2.3.1.129). Catalysed by UDP-N-acetylglucosamine acyltransferase: lpxA (HF329_22590).
2) UDP-3-O-(3-hydroxytetradecanoyl)-N-acetylglucosamine <=> UDP-3-O-(3-hydroxytetradecanoyl)-D-glucosamine. UDP-3-O-(3-hydroxytetradecanoyl)-N-acetylglucosamine + H2O <=> UDP-3-O-(3-hydroxytetradecanoyl)-D-glucosamine + Acetate (R04587, EC 3.5.1.108). Catalysed by UDP-3-O-[3-hydroxymyristoyl] N-acetylglucosamine deacetylase / 3-hydroxyacyl-[acyl-carrier-protein] dehydratase: HF329_22585.
3) UDP-3-O-(3-hydroxytetradecanoyl)-D-glucosamine <=> UDP-2,3-bis(3-hydroxytetradecanoyl)glucosamine. UDP-3-O-(3-hydroxytetradecanoyl)-D-glucosamine + (3R)-3-Hydroxytetradecanoyl-[acyl-carrier protein] <=> UDP-2,3-bis(3-hydroxytetradecanoyl)glucosamine + Acyl-carrier protein (R04550, EC 2.3.1.191). Catalysed by UDP-3-O-[3-hydroxymyristoyl] glucosamine N-acyltransferase: lpxD (HF329_22580), HF329_25610.

The pathway described above: Metabolic pathways - Chitinophaga oryzae
KEGG pathway coy01100
